Mismatch repair - Listeria monocytogenes SLCC2479 (serotype 3c)
KEGG pathway lmoy03430
Organism: Listeria monocytogenes SLCC2479 (serotype 3c) (Prokaryotes > Bacteria > Bacilli > Listeria)
Projected from a reference pathway through KEGG orthologs, so not all of it need apply to this organism.
Class: Genetic Information Processing > Replication and repair

DNA mismatch repair (MMR) is a highly conserved biological pathway that plays a key role in maintaining genomic stability. MMR corrects DNA mismatches generated during DNA replication, thereby preventing mutations from becoming permanent in dividing cells. MMR also suppresses homologous recombination and was recently shown to play a role in DNA damage signaling. Defects in MMR are associated with genome-wide instability, predisposition to certain types of cancer including HNPCC, resistance to certain chemotherapeutic agents, and abnormalities in meiosis and sterility in mammalian systems. The Escherichia coli MMR pathway has been extensively studied and is well characterized. In E. coli, the mismatch-activated MutS-MutL-ATP complex licenses MutH to incise the nearest unmethylated GATC sequence. UvrD and an exonuclease generate a gap. This gap is filled by pol III and DNA ligase. The GATC sites are then methylated by Dam. Several human MMR proteins have been identified based on their homology to E. coli MMR proteins. These include human homologs of MutS and MutL. Although E. coli MutS and MutL proteins are homodimers, human MutS and MutL homologs are heterodimers. The role of hemimethylated dGATC sites as a signal for strand discrimination is not conserved from E. coli to human. Human MMR is presumed to be nick-directed in vivo, and is thought to discriminate daughter and template strands using a strand-specific nick.

Genes
  mutS (LMOSLCC2479_1463): DNA mismatch repair protein [K03555]
  LMOSLCC2479_1229: DNA mismatch repair protein [K07456]
  mutL (LMOSLCC2479_1464): DNA mismatch repair protein [K03572]
  pcrA (LMOSLCC2479_1823): ATP-dependent DNA helicase [K03657; EC 5.6.2.4]
  xseA (LMOSLCC2479_1421): exodeoxyribonuclease VII, large subunit [K03601; EC 3.1.11.6]
  xseB (LMOSLCC2479_1422): exodeoxyribonuclease VII, small subunit [K03602; EC 3.1.11.6]
  recJ (LMOSLCC2479_1586): single-stranded-DNA-specific exonuclease [K07462; EC 3.1.-.-]
  ssb-1 (LMOSLCC2479_0045): single-strand binding protein [K03111]
  LMOSLCC2479_2363: single-stranded DNA-binding protein [K03111]
  ssb-2 (LMOSLCC2479_2586): single-strand binding protein [K03111]
  dnaE (LMOSLCC2479_1636): DNA polymerase III, alpha subunit [K02337; EC 2.7.7.7]
  polC (LMOSLCC2479_1380): DNA polymerase III, alpha chain, Gram-positive type [K03763; EC 2.7.7.7]
  dnaN (LMOSLCC2479_0002): DNA polymerase III, beta subunit [K02338; EC 2.7.7.7]
  dnaX (LMOSLCC2479_2782): DNA polymerase III, gamma and tau subunits [K02343; EC 2.7.7.7]
  holA (LMOSLCC2479_1542): DNA polymerase III, delta subunit [K02340; EC 2.7.7.7]
  holB (LMOSLCC2479_0161): DNA polymerase III, delta subunit [K02341; EC 2.7.7.7]
  ligA (LMOSLCC2479_1822): DNA ligase, NAD-dependent [K01972; EC 6.5.1.2]
  LMOSLCC2479_1115: site-specific DNA-methyltransferase [K06223; EC 2.1.1.72]
